blankName (saracardoso/Metabolic_Models): Transport reactions (part 18 of 20)
Organism: Homo sapiens
4034 reactions and 586 genes.

- adenosine [cytosol] <=> adenosine [lysosome]. MAR07714, encoded by SLC29A3.
- adenosine [extracellular] + H+ [extracellular] <=> adenosine [cytosol] + H+ [cytosol]. Adenosine Transport Cnt3, encoded by SLC29A4 or SLC28A3.
- inosine [cytosol] => inosine [extracellular]. MAR05042, encoded by SLC29A1 or SLC29A2. PMID 12838422, 12006583, 14747464, 16595656, 17187757, 17279066, 7479738. Closed in the default model.
- inosine [extracellular] + Na+ [extracellular] => inosine [cytosol] + Na+ [cytosol]. MAR06353, encoded by SLC28A2 or SLC28A3. PMID 12856181, 10772724. Closed in the default model.
- inosine [extracellular] + 2 Na+ [extracellular] => inosine [cytosol] + 2 Na+ [cytosol]. MAR06357, encoded by SLC28A3. PMID 12856181. Closed in the default model.
- H+ [extracellular] + inosine [extracellular] => H+ [cytosol] + inosine [cytosol]. Inosine Transport in via Proton Symport, Reversible, encoded by SLC28A3. Closed in the default model.
- inositol [cytosol] <=> inositol [extracellular]. MAR04861, encoded by SLC2A13. PMID 10785372, 1313850, 1992775, 3085711, 7822436, 8240303.
- inositol [extracellular] + Na+ [extracellular] => inositol [cytosol] + Na+ [cytosol]. MAR08911, encoded by SLC5A3.
- inositol [cytosol] => inositol [endoplasmic reticulum]. MAR04860, no gene assigned. PMID 10785372, 1313850, 1992775, 3085711, 7822436, 8240303. Closed in the default model.
- inositol [extracellular] + 2 Na+ [extracellular] => inositol [cytosol] + 2 Na+ [cytosol]. MAR08912, encoded by SLC5A11 or SLC5A3. Closed in the default model.
- H+ [extracellular] + inositol [extracellular] => H+ [cytosol] + inositol [cytosol]. MAR09611, encoded by SLC2A13. Closed in the default model.
- ribose [cytosol] <=> ribose [extracellular]. MAR04958, no gene assigned. PMID 15234337.
- H+ [extracellular] + ribose [extracellular] => H+ [cytosol] + ribose [cytosol]. Ribose Transport in via Proton Symporter, no gene assigned. PMID 15234337. Closed in the default model.
- Na+ [extracellular] + thymidine [extracellular] => Na+ [cytosol] + thymidine [cytosol]. MAR04983, encoded by SLC28A1. PMID 12856181, 10772724. Closed in the default model.
- thymidine [cytosol] <=> thymidine [extracellular]. MAR05034, encoded by SLC29A1 or SLC29A2. PMID 12838422, 12006583, 14747464, 16595656, 17187757, 17279066, 7479738.
- 2 Na+ [extracellular] + thymidine [extracellular] => 2 Na+ [cytosol] + thymidine [cytosol]. MAR06356, encoded by SLC28A3. PMID 12856181. Closed in the default model.
- thymidine [cytosol] <=> thymidine [mitochondria]. MAR05033, encoded by SLC29A1. PMID 12838422, 12006583, 14747464, 16595656, 17187757, 17279066, 7479738.
- thymidine [cytosol] <=> thymidine [lysosome]. MAR07726, encoded by SLC29A3.
- H+ [extracellular] + thymidine [extracellular] => H+ [cytosol] + thymidine [cytosol]. Thymidine Transport in via Proton Symport Reversible, encoded by SLC28A3. Closed in the default model.
- nicotinate [cytosol] <=> nicotinate [extracellular]. MAR04989, no gene assigned. PMID 17928533.
- H+ [extracellular] + nicotinate [extracellular] => H+ [cytosol] + nicotinate [cytosol]. Transport of Nicotinate, encoded by SLC22A13. PMID 18411268, 15728713. Closed in the default model.
- Na+ [extracellular] + nicotinate [extracellular] => Na+ [cytosol] + nicotinate [cytosol]. Nicotinate Transport by Smct1, encoded by SLC5A8. Closed in the default model.
- creatine [cytosol] <=> creatine [extracellular]. MAR04992, encoded by SLC6A8. PMID 11165387, 12110547, 12145274, 15918910, 3896131, 9386672.
- creatine [extracellular] + 2 Na+ [extracellular] => creatine [cytosol] + 2 Na+ [cytosol]. MAR08429, encoded by SLC6A8.
- creatine [cytosol] => creatine [mitochondria]. MAR08428, no gene assigned. Closed in the default model.
- cytidine [cytosol] => cytidine [extracellular]. MAR05003, encoded by SLC29A1 or SLC29A2. PMID 12838422, 12006583, 14747464, 16595656, 17187757, 17279066, 7479738. Closed in the default model.
- cytidine [extracellular] + Na+ [extracellular] => cytidine [cytosol] + Na+ [cytosol]. MAR05038, encoded by SLC28A1. PMID 12856181, 10772724. Closed in the default model.
- cytidine [cytosol] <=> cytidine [mitochondria]. MAR07723, encoded by SLC29A1.
- cytidine [cytosol] => cytidine [nucleus]. MAR08447, no gene assigned. Closed in the default model.
- cytidine [cytosol] <=> cytidine [lysosome]. MAR07722, encoded by SLC29A3.
- cytidine [extracellular] + 2 Na+ [extracellular] => cytidine [cytosol] + 2 Na+ [cytosol]. MAR06361, encoded by SLC28A3. PMID 12856181. Closed in the default model.
- cytidine [extracellular] + H+ [extracellular] => cytidine [cytosol] + H+ [cytosol]. Cytidine Transport in via Proton Symport, Reversible, encoded by SLC28A3. Closed in the default model.
- deoxyuridine [cytosol] <=> deoxyuridine [extracellular]. MAR05008, encoded by SLC29A1 or SLC29A2. PMID 12838422, 12006583, 14747464, 16595656, 17187757, 17279066, 7479738.
- deoxyuridine [extracellular] + Na+ [extracellular] => deoxyuridine [cytosol] + Na+ [cytosol]. MAR06352, encoded by SLC28A2 or SLC28A1 or SLC28A3. PMID 12856181, 10772724. Closed in the default model.
- deoxyuridine [cytosol] => deoxyuridine [nucleus]. MAR08868, no gene assigned. Closed in the default model.
- deoxyuridine [extracellular] + 2 Na+ [extracellular] => deoxyuridine [cytosol] + 2 Na+ [cytosol]. MAR06362, encoded by SLC28A3. PMID 12856181. Closed in the default model.
- spermine [cytosol] <=> spermine [extracellular]. MAR05013, encoded by SLC22A1. PMID 1526979.
- H+ [cytosol] + spermine [extracellular] => H+ [extracellular] + spermine [cytosol]. Spermine Transport via Proton Antiport, no gene assigned. PMID 21749716. Closed in the default model.
- ascorbate [extracellular] + Na+ [extracellular] => ascorbate [cytosol] + Na+ [cytosol]. MAR05021, encoded by SLC23A2 or SLC23A1. PMID 14977409. Closed in the default model.
- ascorbate [cytosol] => ascorbate [extracellular]. MAR08618, no gene assigned. Closed in the default model.
- ascorbate [extracellular] + 2 Na+ [extracellular] => ascorbate [cytosol] + 2 Na+ [cytosol]. MAR06275, encoded by SLC23A2 or SLC23A1. PMID 12845532. Closed in the default model.
- ascorbate [extracellular] + ATP [cytosol] + H2O [cytosol] + 2 Na+ [extracellular] => ADP [cytosol] + ascorbate [cytosol] + H+ [cytosol] + 2 Na+ [cytosol] + Pi [cytosol]. Transport of L-Ascorbate by Svct1 Or Svct2 Transporter, encoded by SLC23A2 or SLC23A1. PMID 18094143, 11396616, 17222174. Closed in the default model.
- uridine [cytosol] => uridine [extracellular]. MAR05035, encoded by SLC29A1 or SLC29A2. PMID 12838422, 12006583, 14747464, 16595656, 17187757, 17279066, 7479738. Closed in the default model.
- Na+ [extracellular] + uridine [extracellular] => Na+ [cytosol] + uridine [cytosol]. MAR06351, encoded by SLC28A2 or SLC28A1. PMID 12856181, 10772724. Closed in the default model.
- uridine [cytosol] <=> uridine [mitochondria]. MAR07719, encoded by SLC29A1.
- uridine [cytosol] => uridine [nucleus]. MAR08862, no gene assigned. Closed in the default model.
- uridine [cytosol] <=> uridine [lysosome]. MAR07718, encoded by SLC29A3.
- 2 Na+ [extracellular] + uridine [extracellular] => 2 Na+ [cytosol] + uridine [cytosol]. MAR06358, encoded by SLC28A3. PMID 12856181. Closed in the default model.
- H+ [extracellular] + uridine [extracellular] => H+ [cytosol] + uridine [cytosol]. Uridine Transport in via Proton Symport Reversible, encoded by SLC28A3. Closed in the default model.
- deoxyadenosine [extracellular] + Na+ [extracellular] => deoxyadenosine [cytosol] + Na+ [cytosol]. MAR05039, encoded by SLC28A1. PMID 12856181, 10772724. Closed in the default model.
- deoxyadenosine [cytosol] <=> deoxyadenosine [extracellular]. MAR06367, encoded by SLC29A1 or SLC29A2. PMID 12838422, 12006583, 14747464, 16595656, 17187757, 17279066, 7479738.
- deoxyadenosine [extracellular] + 2 Na+ [extracellular] => deoxyadenosine [cytosol] + 2 Na+ [cytosol]. MAR06363, encoded by SLC28A3. PMID 12856181. Closed in the default model.
- deoxycytidine [extracellular] + Na+ [extracellular] => deoxycytidine [cytosol] + Na+ [cytosol]. MAR05040, encoded by SLC28A1. PMID 12856181, 10772724. Closed in the default model.
- deoxycytidine [cytosol] <=> deoxycytidine [extracellular]. MAR06368, encoded by SLC29A1 or SLC29A2. PMID 12838422, 12006583, 14747464, 16595656, 17187757, 17279066, 7479738.
- deoxycytidine [extracellular] + 2 Na+ [extracellular] => deoxycytidine [cytosol] + 2 Na+ [cytosol]. MAR06364, encoded by SLC28A3. PMID 12856181. Closed in the default model.
- deoxycytidine [cytosol] <=> deoxycytidine [mitochondria]. MAR08475, encoded by SLC29A1 or SLC29A2. PMID 12838422, 12006583, 14747464, 16595656, 17187757, 17279066, 7479738.
- deoxycytidine [cytosol] <=> deoxycytidine [nucleus]. MAR08476, encoded by SLC29A1 or SLC29A2. PMID 12838422, 12006583, 14747464, 16595656, 17187757, 17279066, 7479738.
- deoxyguanosine [extracellular] + Na+ [extracellular] => deoxyguanosine [cytosol] + Na+ [cytosol]. MAR05041, encoded by SLC28A2. PMID 12856181, 10772724. Closed in the default model.
- deoxyguanosine [cytosol] => deoxyguanosine [extracellular]. MAR06366, encoded by SLC29A1 or SLC29A2. PMID 12838422, 12006583, 14747464, 16595656, 17187757, 17279066, 7479738. Closed in the default model.
- deoxyguanosine [extracellular] + 2 Na+ [extracellular] => deoxyguanosine [cytosol] + 2 Na+ [cytosol]. MAR06359, encoded by SLC28A3. PMID 12856181. Closed in the default model.
- deoxyguanosine [cytosol] => deoxyguanosine [mitochondria]. MAR04997, encoded by SLC29A1 or SLC29A2. PMID 12006583, 16595656, 17187757, 3566277.
- ATP [cytosol] + H2O [cytosol] + S-glutathionyl-2-4-dinitrobenzene [cytosol] => ADP [cytosol] + H+ [cytosol] + Pi [cytosol] + S-glutathionyl-2-4-dinitrobenzene [extracellular]. MAR05444, encoded by ABCC5.
- ATP [cytosol] + H2O [cytosol] + S-glutathionyl-ethacrynic acid [cytosol] => ADP [cytosol] + H+ [cytosol] + Pi [cytosol] + S-glutathionyl-ethacrynic acid [extracellular]. MAR05445, encoded by ABCC5.
- Fe2+ [extracellular] + H+ [extracellular] => Fe2+ [cytosol] + H+ [cytosol]. MAR05987, encoded by SLC11A1 or SLC11A2 or SLC40A1. PMID 14530970.
- Fe2+ [cytosol] => Fe2+ [extracellular]. MAR09197, encoded by SLC40A1. Closed in the default model.
- Fe2+ [cytosol] => Fe2+ [mitochondria]. MAR05420, encoded by SLC25A37 or SLC25A28.
- Fe2+ [cytosol] + H+ [inner mitochondria] => Fe2+ [mitochondria] + H+ [mitochondria]. Transport of Iron (Fe2+), Mitochondrial, no gene assigned. PMID 10383398, 12755454. Closed in the default model.
- H+ [extracellular] + zinc [extracellular] => H+ [cytosol] + zinc [cytosol]. MAR05989, encoded by SLC7A6 or SLC39A14 or SLC11A2 or SLC39A8 or SLC39A5 or SLC39A6 or SLC39A3 or SLC39A1 or SLC39A4 or SLC39A2 or SLC39A10. PMID 14530970.
- zinc [cytosol] => zinc [extracellular]. MAR06370, encoded by SLC30A1. PMID 12748859.
- H+ [extracellular] + thiamin [extracellular] => H+ [cytosol] + thiamin [cytosol]. MAR06059, encoded by SLC19A2 or SLC19A3. PMID 14770311. Closed in the default model.
- ATP [cytosol] + H2O [cytosol] + thiamin [cytosol] => ADP [cytosol] + H+ [cytosol] + Pi [cytosol] + thiamin [extracellular]. Transport of Thiamine, no gene assigned. PMID 10964259, 8254515. Closed in the default model.
- thiamin [extracellular] => thiamin [cytosol]. Thiamine Transprot (Passive - Red Blood Cell), no gene assigned. PMID 21749716. Closed in the default model.
- H+ [cytosol] + thiamin [extracellular] <=> H+ [extracellular] + thiamin [cytosol]. Thiamine Transport in via Proton Antiport, encoded by SLC19A2 or SLC19A3.
- HCO3- [cytosol] + prostaglandin D2 [extracellular] + S-glutathionyl-2-4-dinitrobenzene [cytosol] => HCO3- [extracellular] + prostaglandin D2 [cytosol] + S-glutathionyl-2-4-dinitrobenzene [extracellular]. MAR06185, encoded by SLCO1B1. PMID 14579113, 11076396. Closed in the default model.
- HCO3- [cytosol] + prostaglandin D2 [extracellular] + S-glutathionyl-ethacrynic acid [cytosol] => HCO3- [extracellular] + prostaglandin D2 [cytosol] + S-glutathionyl-ethacrynic acid [extracellular]. MAR06186, encoded by SLCO1B1. PMID 14579113, 11076396. Closed in the default model.
- HCO3- [cytosol] + prostaglandin F2alpha [extracellular] + S-glutathionyl-2-4-dinitrobenzene [cytosol] => HCO3- [extracellular] + prostaglandin F2alpha [cytosol] + S-glutathionyl-2-4-dinitrobenzene [extracellular]. MAR06200, encoded by SLCO1B1. PMID 14579113, 11076396. Closed in the default model.
- HCO3- [cytosol] + prostaglandin F2alpha [extracellular] + S-glutathionyl-ethacrynic acid [cytosol] => HCO3- [extracellular] + prostaglandin F2alpha [cytosol] + S-glutathionyl-ethacrynic acid [extracellular]. MAR06201, encoded by SLCO1B1. PMID 14579113, 11076396. Closed in the default model.
- deoxyinosine [extracellular] + Na+ [extracellular] => deoxyinosine [cytosol] + Na+ [cytosol]. MAR06354, encoded by SLC28A2 or SLC28A3. PMID 12856181, 10772724. Closed in the default model.
- deoxyinosine [cytosol] => deoxyinosine [extracellular]. MAR06369, encoded by SLC29A1 or SLC29A2. PMID 12838422, 12006583, 14747464, 16595656, 17187757, 17279066, 7479738. Closed in the default model.
- deoxyinosine [extracellular] + 2 Na+ [extracellular] => deoxyinosine [cytosol] + 2 Na+ [cytosol]. MAR06365, encoded by SLC28A3. PMID 12856181. Closed in the default model.
- nitrite [cytosol] <=> nitrite [extracellular]. MAR06991, no gene assigned.
- H+ [extracellular] + nitrite [extracellular] => H+ [cytosol] + nitrite [cytosol]. Nitrite Dioxide Transport, Assumed Diffusion, no gene assigned. Closed in the default model.
- ATP [cytosol] + 2 Ca2+ [cytosol] + H2O [cytosol] => ADP [cytosol] + 2 Ca2+ [extracellular] + H+ [cytosol] + Pi [cytosol]. MAR07629 (EC 3.6.3.8), encoded by ATP2C1 or ATP2B4 or ATP2C2 or ATP2B3 or ATP2B1 or ATP2A3 or ATP2B2 or ATP2A2 or ATP2A1. Closed in the default model.
- Ca2+ [extracellular] + 4 Na+ [cytosol] + NH4+ [extracellular] => Ca2+ [cytosol] + 4 Na+ [extracellular] + NH4+ [cytosol]. Na+/Ca2+-NH4+ Antiport, encoded by SLC24A1 or SLC24A2. PMID 10484410, 10662833, 11294880, 12379639, 14770312, 9478004. Closed in the default model.
- Ca2+ [cytosol] + 3 Na+ [extracellular] => Ca2+ [extracellular] + 3 Na+ [cytosol]. MAR07630, encoded by SLC8A3 or SLC8A2 or SLC8A1. Closed in the default model.
- Ca2+ [cytosol] + H+ [extracellular] + homocarnosine [cytosol] <=> Ca2+ [extracellular] + H+ [cytosol] + homocarnosine [extracellular]. Transport of Homocarnosine, no gene assigned. PMID 24514908.
- Ca2+ [extracellular] => Ca2+ [cytosol]. Calcium (Ca+2) Transport via Diffusion (Extracellular to Cytosol), no gene assigned. PMID 21749716. Closed in the default model.
- Ca2+ [cytosol] + K+ [cytosol] + 4 Na+ [extracellular] => Ca2+ [extracellular] + K+ [extracellular] + 4 Na+ [cytosol]. MAR07631, encoded by SLC24A1 or SLC24A4 or SLC24A2 or SLC24A3 or SLC24A5.
- Ca2+ [cytosol] + 4 Na+ [extracellular] + NH3 [cytosol] => Ca2+ [extracellular] + 4 Na+ [cytosol] + NH3 [extracellular]. MAR07632, encoded by SLC24A1 or SLC24A2. Closed in the default model.
- ATP [cytosol] + Ca2+ [cytosol] + H2O [cytosol] => ADP [cytosol] + Ca2+ [extracellular] + H+ [extracellular] + Pi [cytosol]. Ca ATPase (EC 3.6.3.6), encoded by ATP2B4 or ATP2B3 or ATP2B1 or ATP2B2. PMID 7876199, 8396145. Closed in the default model.
- D-aspartate [extracellular] + H+ [extracellular] + K+ [cytosol] + 3 Na+ [extracellular] => D-aspartate [cytosol] + H+ [cytosol] + K+ [extracellular] + 3 Na+ [cytosol]. MAR07639, encoded by SLC1A3 or SLC1A6 or SLC1A1 or SLC1A2 or SLC1A7. Closed in the default model.
- D-aspartate [cytosol] <=> D-aspartate [peroxisome]. MAR07640, no gene assigned.
- D-aspartate [cytosol] <=> D-aspartate [extracellular]. D-Aspartate Transport, Extracellular, no gene assigned.
- ATP [cytosol] + estradiol-17beta 3-glucuronide [cytosol] + H2O [cytosol] => ADP [cytosol] + estradiol-17beta 3-glucuronide [extracellular] + H+ [cytosol] + Pi [cytosol]. MAR07650, encoded by ABCC4.
- estradiol-17beta 3-glucuronide [extracellular] + HCO3- [cytosol] => estradiol-17beta 3-glucuronide [cytosol] + HCO3- [extracellular]. MAR07651, encoded by SLCO1A2 or SLCO4A1 or SLCO1B3 or SLCO1B1 or SLCO1C1.
- estradiol-17beta 3-glucuronide [cytosol] <=> estradiol-17beta 3-glucuronide [endoplasmic reticulum]. MAR07649, encoded by SLCO1A2 or SLCO4A1 or SLCO1B3 or SLCO1B1 or SLCO1C1.
- ATP [cytosol] + estradiol-17beta 3-glucuronide [extracellular] + H2O [cytosol] => ADP [cytosol] + estradiol-17beta 3-glucuronide [cytosol] + H+ [cytosol] + Pi [cytosol]. 17Beta-Estradiol 3-Glucosiduronic Acid Transport by ABCa8, encoded by ABCA8. Closed in the default model.
- biotin [extracellular] + H+ [extracellular] => biotin [cytosol] + H+ [cytosol]. MAR07666, encoded by SLC16A1.
- biotin [cytosol] <=> biotin [nucleus]. MAR07665, no gene assigned.
- biotin [cytosol] => biotin [extracellular]. Release of Biotin Across the Basolatral Membrane, no gene assigned. PMID 1953660, 21749321.
- ATP [cytosol] + biotin [extracellular] + H2O [cytosol] + 2 Na+ [extracellular] => ADP [cytosol] + biotin [cytosol] + H+ [cytosol] + 2 Na+ [cytosol] + Pi [cytosol]. MAR07667, encoded by SLC5A6.
- biotin [extracellular] + 2 Na+ [extracellular] => biotin [cytosol] + 2 Na+ [cytosol]. MAR09609, encoded by SLC5A6.
- ATP [cytosol] + biotin [extracellular] + H2O [cytosol] + Na+ [extracellular] => ADP [cytosol] + biotin [cytosol] + H+ [cytosol] + Na+ [cytosol] + Pi [cytosol]. Biotin Transport via Sodium Symport, encoded by SLC5A6. PMID 10329687, 10334869, 12646417, 15561972, 9516450.
- biotin [extracellular] + H+ [cytosol] => biotin [cytosol] + H+ [extracellular]. Biotin Uptake (Antiport), encoded by SLC19A3. PMID 14770311, 15623830. Closed in the default model.
- vitamin D3 [cytosol] => vitamin D3 [extracellular]. MAR08015, no gene assigned.
- 2 HCO3- [cytosol] + Na+ [cytosol] => 2 HCO3- [extracellular] + Na+ [extracellular]. MAR08076, encoded by SLC4A7 or SLC4A4 or SLC4A9 or SLC4A5.
- 3 HCO3- [cytosol] + Na+ [cytosol] => 3 HCO3- [extracellular] + Na+ [extracellular]. MAR08077, encoded by SLC4A7 or SLC4A4 or SLC4A9 or SLC4A5.
- acetone [extracellular] + H+ [extracellular] => acetone [cytosol] + H+ [cytosol]. MAR08364, encoded by SLC16A7 or SLC16A3 or SLC16A1.
- acetone [cytosol] + H+ [inner mitochondria] => acetone [mitochondria] + H+ [mitochondria]. MAR08365, encoded by SLC16A1.
- acetone [mitochondria] => acetone [extracellular]. Free Diffusion, no gene assigned. PMID 4358819.
- bilirubin [extracellular] + HCO3- [cytosol] => bilirubin [cytosol] + HCO3- [extracellular]. MAR08635, encoded by SLCO1B1. Closed in the default model.
- 2 ATP [cytosol] + 2 H2O [cytosol] + 3 L-metanephrine [cytosol] => 2 ADP [cytosol] + 2 H+ [cytosol] + 3 L-metanephrine [extracellular] + 2 Pi [cytosol]. MAR08922, no gene assigned.
- L-metanephrine [extracellular] => L-metanephrine [cytosol]. Transport of Metanephrine, no gene assigned. PMID 24870542. Closed in the default model.
- ATP [cytosol] + H2O [cytosol] + L-metanephrine [cytosol] => ADP [cytosol] + H+ [cytosol] + L-metanephrine [extracellular] + Pi [cytosol]. Metanephrine Secretion via Secretory Vesicle (ATP Driven) (EC 1.1.1.37), no gene assigned. Closed in the default model.
- ATP [cytosol] + H2O [cytosol] + phylloquinone [extracellular] => ADP [cytosol] + H+ [cytosol] + phylloquinone [cytosol] + Pi [cytosol]. MAR08923, no gene assigned. Closed in the default model.
- phylloquinone [cytosol] => phylloquinone [extracellular]. Transport of Vitamin K into Lymph, no gene assigned. PMID 18841274. Closed in the default model.
- D-proline [extracellular] + H+ [extracellular] => D-proline [cytosol] + H+ [cytosol]. MAR08929, encoded by SLC36A1. Closed in the default model.
- D-proline [cytosol] => D-proline [extracellular]. D-Proline Transport, Extracellular, no gene assigned. Closed in the default model.
- HCO3- [cytosol] + prostaglandin D2 [extracellular] => HCO3- [extracellular] + prostaglandin D2 [cytosol]. MAR08932, encoded by SLCO2A1. Closed in the default model.
- etiocholanolone [cytosol] <=> etiocholanolone [extracellular]. MAR09178, no gene assigned.
- D-ornithine [cytosol] => D-ornithine [extracellular]. MAR09180, no gene assigned. Closed in the default model.
- D-ornithine [cytosol] + H+ [extracellular] <=> D-ornithine [extracellular] + H+ [cytosol]. Transport of Ornithine, Extracellular Space, no gene assigned. PMID 12807890.
- creatinine [cytosol] <=> creatinine [extracellular]. MAR09195, encoded by SLC22A2.
- creatinine [extracellular] + H+ [extracellular] => creatinine [cytosol] + H+ [cytosol]. MAR09619, encoded by SLC47A1 or SLC47A2. Closed in the default model.
- coproporphyrin I [cytosol] <=> coproporphyrin I [extracellular]. MAR09649, no gene assigned.
- coproporphyrin I [extracellular] + HCO3- [cytosol] => coproporphyrin I [cytosol] + HCO3- [extracellular]. Transport by OATP1B Carriers into Extracellular Space, encoded by SLCO1B3 or SLCO1B1. PMID 26383540. Closed in the default model.
- ATP [cytosol] + coproporphyrin I [cytosol] + H2O [cytosol] => ADP [cytosol] + coproporphyrin I [extracellular] + H+ [cytosol] + Pi [cytosol]. Transport by Atb Binding Cassette Transporter ABCc2 into Extracellular Space (EC 3.6.3.44), encoded by ABCC2. PMID 19656454.
- coproporphyrin III [cytosol] <=> coproporphyrin III [extracellular]. MAR09650, no gene assigned.
- coproporphyrin III [extracellular] + HCO3- [cytosol] => coproporphyrin III [cytosol] + HCO3- [extracellular]. Transport by OATP1B Carriers into Extracellular Space (EC 3.6.3.44), encoded by SLCO1B3 or SLCO1B1 or SLCO2B1. PMID 26383540. Closed in the default model.
- ATP [cytosol] + coproporphyrin III [cytosol] + H2O [cytosol] => ADP [cytosol] + coproporphyrin III [extracellular] + H+ [cytosol] + Pi [cytosol]. Transport by Atb Binding Cassette Transporter ABCc2 into Extracellular Space, encoded by ABCC2 or ABCB6. PMID 19656454, 25573285. Closed in the default model.
- vitamin D3 [cytosol] + H+ [inner mitochondria] => H+ [mitochondria] + vitamin D3 [mitochondria]. MAR02116, encoded by FOSL1. Closed in the default model.
- vitamin D3 [mitochondria] => vitamin D3 [cytosol]. Vitamin D3 Transport from Mitochondria, no gene assigned. Closed in the default model.
- vitamin D3 [cytosol] => vitamin D3 [mitochondria]. Vitamin D3 Transport in Mitochondria, no gene assigned. Closed in the default model.
- calcitriol [cytosol] <=> calcitriol [mitochondria]. MAR02127, no gene assigned.
- calcitriol + H+ + NADPH + O2 => calcitetrol + H2O + NADP+ in the mitochondria. MAR02141 (EC 1.14.13.126), encoded by CYP24A1.
- 5-aminolevulinate [cytosol] => 5-aminolevulinate [mitochondria]. MAR04743, no gene assigned. Closed in the default model.
- ATP [mitochondria] + dADP [cytosol] => ATP [cytosol] + dADP [mitochondria]. MAR06332, encoded by SLC25A19. PMID 14598172.
- dADP [mitochondria] + dCDP [cytosol] <=> dADP [cytosol] + dCDP [mitochondria]. MAR07804, encoded by SLC25A19.
- ADP [mitochondria] + dADP [cytosol] => ADP [cytosol] + dADP [mitochondria]. MAR06335, encoded by SLC25A19. PMID 14598172.
- dADP [mitochondria] + dGDP [cytosol] <=> dADP [cytosol] + dGDP [mitochondria]. MAR07806, encoded by SLC25A19.
- dADP [cytosol] + dUDP [mitochondria] <=> dADP [mitochondria] + dUDP [cytosol]. MAR07812, encoded by SLC25A19.
- dADP [cytosol] + dTDP [mitochondria] <=> dADP [mitochondria] + dTDP [cytosol]. MAR07820, encoded by SLC25A19.
- dADP [mitochondria] + dUTP [cytosol] => dADP [cytosol] + dUTP [mitochondria]. MAR07831, encoded by SLC25A19.
- dADP [mitochondria] + dTTP [cytosol] => dADP [cytosol] + dTTP [mitochondria]. MAR07838, encoded by SLC25A19.
- dADP [mitochondria] + dCTP [cytosol] => dADP [cytosol] + dCTP [mitochondria]. MAR07844, encoded by SLC25A19.
- dADP [mitochondria] + dGTP [cytosol] => dADP [cytosol] + dGTP [mitochondria]. MAR07847, encoded by SLC25A19.
- dADP [mitochondria] + dATP [cytosol] => dADP [cytosol] + dATP [mitochondria]. MAR07854, encoded by SLC25A19.
- dTDP [cytosol] + dUDP [mitochondria] <=> dTDP [mitochondria] + dUDP [cytosol]. MAR07808, encoded by SLC25A19.
- dGDP [cytosol] + dTDP [mitochondria] <=> dGDP [mitochondria] + dTDP [cytosol]. MAR07818, encoded by SLC25A19.
- dGDP [cytosol] + dUDP [mitochondria] <=> dGDP [mitochondria] + dUDP [cytosol]. MAR07810, encoded by SLC25A19.
- dCDP [mitochondria] + dGDP [cytosol] <=> dCDP [cytosol] + dGDP [mitochondria]. MAR07824, encoded by SLC25A19.
- dCDP [cytosol] + dUDP [mitochondria] <=> dCDP [mitochondria] + dUDP [cytosol]. MAR07814, encoded by SLC25A19.
- dCDP [cytosol] + dTDP [mitochondria] <=> dCDP [mitochondria] + dTDP [cytosol]. MAR07822, encoded by SLC25A19.
- dATP [cytosol] + dCDP [mitochondria] => dATP [mitochondria] + dCDP [cytosol]. MAR07830, encoded by SLC25A19.
- ADP [mitochondria] + dCDP [cytosol] => ADP [cytosol] + dCDP [mitochondria]. MAR07825, encoded by SLC25A19.
- dCDP [mitochondria] + dUTP [cytosol] => dCDP [cytosol] + dUTP [mitochondria]. MAR07832, encoded by SLC25A19.
- ATP [mitochondria] + dCDP [cytosol] => ATP [cytosol] + dCDP [mitochondria]. MAR07826, encoded by SLC25A19.
- dCDP [mitochondria] + dTTP [cytosol] => dCDP [cytosol] + dTTP [mitochondria]. MAR07840, encoded by SLC25A19.
- dCDP [mitochondria] + dCTP [cytosol] => dCDP [cytosol] + dCTP [mitochondria]. MAR07841, encoded by SLC25A19.
- dCDP [mitochondria] + dGTP [cytosol] => dCDP [cytosol] + dGTP [mitochondria]. MAR07852, encoded by SLC25A19.
- ATP [mitochondria] + dTDP [cytosol] => ATP [cytosol] + dTDP [mitochondria]. MAR07815, encoded by SLC25A19.
- dTDP [mitochondria] + dUTP [cytosol] => dTDP [cytosol] + dUTP [mitochondria]. MAR07827, encoded by SLC25A19.
- ADP [mitochondria] + dTDP [cytosol] => ADP [cytosol] + dTDP [mitochondria]. MAR07816, encoded by SLC25A19.
- dTDP [mitochondria] + dTTP [cytosol] => dTDP [cytosol] + dTTP [mitochondria]. MAR07836, encoded by SLC25A19.
- dTDP [cytosol] => dTDP [nucleus]. MAR07856, no gene assigned. Closed in the default model.
- dATP [cytosol] + dTDP [mitochondria] => dATP [mitochondria] + dTDP [cytosol]. MAR07848, encoded by SLC25A19.
- dGTP [cytosol] + dTDP [mitochondria] => dGTP [mitochondria] + dTDP [cytosol]. MAR07850, encoded by SLC25A19.
- ATP [mitochondria] + dUDP [cytosol] => ATP [cytosol] + dUDP [mitochondria]. MAR06334, encoded by SLC25A19. PMID 14598172.
- dUDP [mitochondria] + dUTP [cytosol] => dUDP [cytosol] + dUTP [mitochondria]. MAR07828, encoded by SLC25A19.
- ADP [mitochondria] + dUDP [cytosol] => ADP [cytosol] + dUDP [mitochondria]. MAR06337, encoded by SLC25A19. PMID 14598172.
- dTTP [cytosol] + dUDP [mitochondria] => dTTP [mitochondria] + dUDP [cytosol]. MAR07835, encoded by SLC25A19.
- dUDP [cytosol] => dUDP [nucleus]. MAR07858, no gene assigned. Closed in the default model.
- dATP [cytosol] + dUDP [mitochondria] => dATP [mitochondria] + dUDP [cytosol]. MAR07839, encoded by SLC25A19.
- dCTP [cytosol] + dUDP [mitochondria] => dCTP [mitochondria] + dUDP [cytosol]. MAR07842, encoded by SLC25A19.
- dGTP [cytosol] + dUDP [mitochondria] => dGTP [mitochondria] + dUDP [cytosol]. MAR07849, encoded by SLC25A19.
- dGDP [mitochondria] + dUTP [cytosol] => dGDP [cytosol] + dUTP [mitochondria]. MAR07829, encoded by SLC25A19.
- ATP [mitochondria] + dGDP [cytosol] => ATP [cytosol] + dGDP [mitochondria]. MAR06333, encoded by SLC25A19. PMID 14598172.
- dGDP [mitochondria] + dTTP [cytosol] => dGDP [cytosol] + dTTP [mitochondria]. MAR07837, encoded by SLC25A19.
- ADP [mitochondria] + dGDP [cytosol] => ADP [cytosol] + dGDP [mitochondria]. MAR06336, encoded by SLC25A19. PMID 14598172.
- dCTP [cytosol] + dGDP [mitochondria] => dCTP [mitochondria] + dGDP [cytosol]. MAR07843, encoded by SLC25A19.
- dGDP [mitochondria] + dGTP [cytosol] => dGDP [cytosol] + dGTP [mitochondria]. MAR07851, encoded by SLC25A19.
- dATP [cytosol] + dGDP [mitochondria] => dATP [mitochondria] + dGDP [cytosol]. MAR07853, encoded by SLC25A19.
- D-ornithine [cytosol] <=> D-ornithine [peroxisome]. MAR09179, no gene assigned.
- D-ornithine [peroxisome] + H+ [cytosol] => D-ornithine [cytosol] + H+ [peroxisome]. Transport of Ornithine, Peroxisomal, no gene assigned. PMID 12807890. Closed in the default model.
- N-acetylneuraminate [cytosol] <=> N-acetylneuraminate [nucleus]. MAR05424, no gene assigned.
- PI pool [cytosol] => PI pool [nucleus]. MAR08828, no gene assigned. Closed in the default model.
- GMP [cytosol] => GMP [nucleus]. MAR08894, no gene assigned. Closed in the default model.
- H+ [cytosol] + N-acetylneuraminate [cytosol] <=> H+ [lysosome] + N-acetylneuraminate [lysosome]. MAR07196, encoded by SLC17A5.
- GMP [cytosol] <=> GMP [lysosome]. MAR07727, no gene assigned.
- GMP [cytosol] <=> GMP [Golgi apparatus]. MAR07331, no gene assigned.
- GDP-L-fucose [cytosol] + GMP [Golgi apparatus] <=> GDP-L-fucose [Golgi apparatus] + GMP [cytosol]. MAR07733, encoded by SLC35C1.
- 7alpha-hydroxycholest-4-en-3-one [cytosol] <=> 7alpha-hydroxycholest-4-en-3-one [endoplasmic reticulum]. MAR01672, no gene assigned. PMID 12543708.
- 7alpha-hydroxycholest-4-en-3-one [endoplasmic reticulum] + ATP [endoplasmic reticulum] + H2O [endoplasmic reticulum] => 7alpha-hydroxycholest-4-en-3-one [cytosol] + ADP [endoplasmic reticulum] + H+ [endoplasmic reticulum] + Pi [endoplasmic reticulum]. Active Transport, no gene assigned. PMID 12543708. Closed in the default model.
- 7alpha-hydroxycholest-4-en-3-one [cytosol] + ATP [cytosol] + H2O [cytosol] => ADP [cytosol] + H+ [cytosol] + Pi [cytosol] + 7alpha-hydroxycholest-4-en-3-one [extracellular]. Transport of 7Alpha-Hydroxycholest-4-En-3-One, Active Transport, encoded by ABCB11 or ABCC3 or ABCC11. PMID 19498215. Closed in the default model.
- 7alpha-hydroxycholest-4-en-3-one [cytosol] + Na+ [cytosol] <=> Na+ [extracellular] + 7alpha-hydroxycholest-4-en-3-one [extracellular]. Transport of 7Alpha-Hydroxycholest-4-En-3-One, Sodium Symport, encoded by SLC10A1. PMID 19498215.
- apoB100 [cytosol] => apoB100 [endoplasmic reticulum]. MAR05203, no gene assigned. PMID 12006608. Closed in the default model.
- apoE [cytosol] => apoE [endoplasmic reticulum]. MAR05211, no gene assigned. PMID 12006608. Closed in the default model.
- etiocholanolone [cytosol] <=> etiocholanolone [endoplasmic reticulum]. MAR09177, no gene assigned.
- ATP [cytosol] + etiocholanolone [endoplasmic reticulum] + H2O [cytosol] => ADP [cytosol] + etiocholanolone [cytosol] + H+ [cytosol] + Pi [cytosol]. Transport of 3Alpha-Hydroxy-5Beta-Androstan-17-One, Endoplasmatic Reticulum, no gene assigned. PMID 15290871. Closed in the default model.
- ATP [cytosol] + etiocholanolone [cytosol] + H2O [cytosol] => ADP [cytosol] + etiocholanolone [extracellular] + H+ [cytosol] + Pi [cytosol]. Transport of 3Alpha-Hydroxy-5Beta-Androstan-17-One, Extracellular, encoded by ABCB1. PMID 15290871.
- Pristanoyl Coenzyme A [peroxisome] <=> Pristanoyl Coenzyme A [cytosol]. Transport of Pristanoyl Coenzyme A, Peroxisomal, no gene assigned.
- ATP [cytosol] + H2O [cytosol] + Pristanoyl Coenzyme A [cytosol] => ADP [cytosol] + H+ [cytosol] + Pi [cytosol] + Pristanoyl Coenzyme A [peroxisome]. Transport of Pristanoylcoa from Cytosol to Peroxisomes., encoded by ABCD3. PMID 11356164.
- ATP [cytosol] + H2O [cytosol] + PS-LD pool [extracellular] => ADP [cytosol] + H+ [cytosol] + Pi [cytosol] + PS-LD pool [cytosol]. Phosphatidylserine Flippase, encoded by ATP8A1 or ATP10A. PMID 10198212, 10856717, 11353404. Closed in the default model.
- ATP [cytosol] + H2O [cytosol] + PS-LD pool [cytosol] => ADP [cytosol] + H+ [cytosol] + Pi [cytosol] + PS-LD pool [mitochondria]. Phosphatidylserine Flippase, encoded by ATP8A1 or ATP10A. PMID 10198212, 10856717, 11353404.
- PS-LD pool [extracellular] <=> PS-LD pool [cytosol]. Transport of Phosphatidylserine (EC 2.7.8.8), no gene assigned.
- ATP [cytosol] + H2O [cytosol] + PS-LD pool [cytosol] => ADP [cytosol] + H+ [cytosol] + Pi [cytosol] + PS-LD pool [extracellular]. Phosphatidylserine Transport by ABCa1, encoded by ABCA1.
- cholesterol-ester pool [extracellular] <=> cholesterol-ester pool [cytosol]. Cholesterol Ester Transporter, no gene assigned. PMID 12840657.
- cholesterol-ester pool [cytosol] => cholesterol-ester pool [extracellular]. Transport of Cholesterol Ester, no gene assigned. Closed in the default model.
- HCO3- [cytosol] => HCO3- [mitochondria]. Free Diffusion, no gene assigned. PMID 911815. Closed in the default model.
- cobamide-coenzyme [cytosol] => cobamide-coenzyme [extracellular]. Release of B12 by SIMPle Diffusion, no gene assigned.
- cobamide-coenzyme [extracellular] => cobamide-coenzyme [cytosol]. Transport of Adenosylcobalamin into the Intestine, encoded by CUBN and CBLIF and AMN. PMID 19832808.
- H+ [extracellular] + Glycylproline [extracellular] => H+ [cytosol] + Glycylproline [cytosol]. Transport of Glycylproline by the Apical Pept1 Amino Acid Transporters, encoded by SLC15A1. PMID 7858848, 14965252, 14977407, 10330047. Closed in the default model.
- Glycylproline [cytosol] <=> Glycylproline [extracellular]. Transport of Glycylproline, no gene assigned. PMID 24870542.
- H+ [extracellular] + Leucylleucine [extracellular] => H+ [cytosol] + Leucylleucine [cytosol]. Transport of Leucylleucine by the Apical Pept1 Amino Acid Transporters, encoded by SLC15A1. PMID 7858848, 14965252, 14977407, 10330047. Closed in the default model.
- Leucylleucine [cytosol] <=> Leucylleucine [extracellular]. Transport of Leucylleucine, Reversible, no gene assigned. PMID 24870542.
- H+ [extracellular] + L-Prolinylglycine [extracellular] => H+ [cytosol] + L-Prolinylglycine [cytosol]. Transport of Prolylglycine by the Apical Pept1 Amino Acid Transporters, encoded by SLC15A1. PMID 7858848, 14965252, 14977407, 10330047. Closed in the default model.
- L-Prolinylglycine [cytosol] <=> L-Prolinylglycine [extracellular]. Transport of Prolylglycine, no gene assigned. PMID 24870542.
- ATP [cytosol] + H2O [cytosol] + retinal [extracellular] => ADP [cytosol] + H+ [cytosol] + Pi [cytosol] + retinal [cytosol]. Vitamin Transport by ABCa4, encoded by ABCA4. Closed in the default model.
- retinal [cytosol] <=> retinal [extracellular]. Transport of Retinal, no gene assigned. PMID 24870542.
- Na+ [cytosol] + O-propanoylcarnitine [cytosol] => Na+ [extracellular] + O-propanoylcarnitine [extracellular]. Transport of O-Propanoylcarnitine, encoded by SLC22A5.
- O-propanoylcarnitine [extracellular] => O-propanoylcarnitine [cytosol]. Transport of O-Propanoylcarnitine, no gene assigned. Closed in the default model.
- O-propanoylcarnitine [cytosol] => O-propanoylcarnitine [extracellular]. Transport of O-Propanoylcarnitine, Sodium Symport, no gene assigned. Closed in the default model.
- (6Z,9Z)-octadecadienoylcarnitine [cytosol] + Na+ [cytosol] => Na+ [extracellular] + (6Z,9Z)-octadecadienoylcarnitine [extracellular]. Transport of 6Z,9Z-Octadecadienoylcarnitine, encoded by SLC22A5. Closed in the default model.
- (6Z,9Z)-octadecadienoylcarnitine [extracellular] <=> (6Z,9Z)-octadecadienoylcarnitine [cytosol]. Transport of 6Z,9Z-Octadecadienoylcarnitine, no gene assigned.
- Na+ [cytosol] + octadecenoylcarnitine(5) [cytosol] => Na+ [extracellular] + octadecenoylcarnitine(5) [extracellular]. Transport of L-Oleoylcarnitine, encoded by SLC22A5. Closed in the default model.
- octadecenoylcarnitine(5) [extracellular] <=> octadecenoylcarnitine(5) [cytosol]. Transport of L-Oleoylcarnitine, no gene assigned.
- Na+ [cytosol] + stearoylcarnitine [cytosol] => Na+ [extracellular] + stearoylcarnitine [extracellular]. Transport of O-Octadecanoyl-R-Carnitine, encoded by SLC22A5. Closed in the default model.
- stearoylcarnitine [extracellular] <=> stearoylcarnitine [cytosol]. Transport of O-Octadecanoyl-R-Carnitine, no gene assigned.
- Na+ [cytosol] + palmitoleoyl-carnitine [cytosol] => Na+ [extracellular] + palmitoleoyl-carnitine [extracellular]. Transport of Palmitoleoyl-Carnitine, encoded by SLC22A5. Closed in the default model.
- palmitoleoyl-carnitine [extracellular] <=> palmitoleoyl-carnitine [cytosol]. Transport of Palmitoleoyl-Carnitine, no gene assigned.
- (9E)-octadecenoylcarnitine [cytosol] + Na+ [cytosol] => Na+ [extracellular] + (9E)-octadecenoylcarnitine [extracellular]. Transport of Elaidic Carnitine, Sodium Symport (EC 3.1.1.4), no gene assigned. Closed in the default model.
- (9E)-octadecenoylcarnitine [extracellular] <=> (9E)-octadecenoylcarnitine [cytosol]. Transport of Elaidic Carnitine, no gene assigned.
- (9E)-octadecenoylcarnitine [cytosol] => (9E)-octadecenoylcarnitine [extracellular]. Transport of Elaidic Carnitine by Diffusion, no gene assigned. Closed in the default model.
- Na+ [cytosol] + tetradecenoylcarnitine(5) [cytosol] => Na+ [extracellular] + tetradecenoylcarnitine(5) [extracellular]. Transport of Tetradecanoyl Carnitine, Sodium Symport (EC 3.1.1.4), no gene assigned. Closed in the default model.
- tetradecenoylcarnitine(5) [extracellular] <=> tetradecenoylcarnitine(5) [cytosol]. Transport of Tetradecanoyl Carnitine, no gene assigned.
- 12(S)-HPETE [cytosol] + ATP [cytosol] + H2O [cytosol] => 12(S)-HPETE [extracellular] + ADP [cytosol] + H+ [cytosol] + Pi [cytosol]. Transport of 12-Hydroperoxyeicosa-5, 8, 10, 14-Tetraenoate, by FATP (EC 3.1.1.4), no gene assigned. PMID 9831619, 5555776, 23104810. Closed in the default model.
- 12(S)-HPETE [extracellular] => 12(S)-HPETE [cytosol]. Transport of 12-Hydroperoxyeicosa-5, 8, 10, 14-Tetraenoate, by Diffusion, no gene assigned. PMID 17494091, 17164132, 8593700.
- 15(S)-HPETE [cytosol] + ATP [cytosol] + H2O [cytosol] => ADP [cytosol] + H+ [cytosol] + Pi [cytosol] + 15(S)-HPETE [extracellular]. Transport of 15(S)-HPETE, Active Transport (EC 3.1.1.4), no gene assigned. PMID 23104810. Closed in the default model.
- 15(S)-HPETE [extracellular] => 15(S)-HPETE [cytosol]. Transport of 15(S)-HPETE, Diffusion, no gene assigned. PMID 17494091, 17164132, 8593700.